JX_bin_6_pep (JianfengLiu1/Biohydrogen_GEMs_iMeta): Glycine and Serine Metabolism
Organism: an organism or community that the file does not name
6 reactions and 7 genes.
The model file names no subsystems; reactions are grouped by the subsystem or pathway that their identifiers have in BiGG, VMH, KEGG or MetaCyc, so a group may be only a fragment of its pathway.

1. Glycine hydroxymethyltransferase, reversible (GHMT2r), EC 2.1.2.1
   L-Serine + 5,6,7,8-Tetrahydrofolate <=> Glycine + H2O + 5,10-Methylenetetrahydrofolate  (cytosol)
   Genes: JX_bin_6_GM000227

2. Glycine C-acetyltransferase (GLYAT), EC 2.3.1.29, 2.3.1.37
   Acetyl-CoA + Glycine <=> L-2-Amino-3-oxobutanoate + Coenzyme A  (cytosol)
   Genes: JX_bin_6_GM001209

3. Phosphoglycerate dehydrogenase (PGCD), EC 1.1.1.95
   3-Phospho-D-glycerate + Nicotinamide adenine dinucleotide => 3-Phosphohydroxypyruvate + H+ + Nicotinamide adenine dinucleotide - reduced  (cytosol)
   Genes: JX_bin_6_GM000025 or JX_bin_6_GM001491

4. Phosphoserine transaminase (PSERT), EC 2.6.1.52
   3-Phosphohydroxypyruvate + L-Glutamate => 2-Oxoglutarate + O-Phospho-L-serine  (cytosol)
   Genes: JX_bin_6_GM000024

5. L-serine deaminase (SERD_L), EC 4.3.1.15, 4.3.1.17, 4.3.1.19
   L-Serine => Ammonium + Pyruvate  (cytosol)
   Genes: JX_bin_6_GM000113

6. L-threonine dehydrogenase (THRD), EC 1.1.1.103
   Nicotinamide adenine dinucleotide + L-Threonine => L-2-Amino-3-oxobutanoate + H+ + Nicotinamide adenine dinucleotide - reduced  (cytosol)
   Genes: JX_bin_6_GM000941

Genes: JX_bin_6_GM000227, JX_bin_6_GM001209, JX_bin_6_GM000025, JX_bin_6_GM001491, JX_bin_6_GM000024, JX_bin_6_GM000113, JX_bin_6_GM000941